Pathway: 2-Oxocarboxylic acid metabolism - Amycolatopsis coloradensis
KEGG pathway acor01210
Organism: Amycolatopsis coloradensis (Prokaryotes > Bacteria > Actinomycetota > Amycolatopsis)
Genes are placed on KEGG's reference pathway by orthology. The organism may not use every step.
Only part of this genome's gene assignments is listed here.
Class: Pathway map

2-Oxocarboxylic acids, also called 2-oxo acids and alpha-keto acids, are the most elementary set of metabolites that includes pyruvate (2-oxopropanoate), 2-oxobutanoate, oxaloacetate (2-oxosuccinate) and 2-oxoglutarate. This diagram illustrates the architecture of chain extension and modification reaction modules for 2-oxocarboxylic acids. The chain extension module RM001 is a tricarboxylic pathway where acetyl-CoA derived carbon is used to extend the chain length by one. The chain modification modules RM002 (including RM032) and RM033, together with a reductive amination step (RC00006 or RC00036), generate basic and branched-chain amino acids, respectively. The modification module RM030 is used in the biosynthesis of glucosinolates, a class of plant secondary metabolites, for conversion to oxime followed by addition of thio-glucose moiety. Furthermore, the chain extension from 2-oxoadipate to 2-oxosuberate is followed by coenzyme B biosynthesis in methonogenic archaea.

Valine/isoleucine biosynthesis, pyruvate => valine / 2-oxobutanoate => isoleucine (module M00019, complete in this genome):
(1) Pyruvate => (S)-2-Acetolactate. (S)-2-Acetolactate + CO2 <=> 2 Pyruvate (R00226, EC 2.2.1.6). Catalysed by acetolactate synthase I/II/III large subunit: LCL61_35735; acetolactate synthase I/III small subunit: ilvN (LCL61_33760).
(2) (S)-2-Acetolactate <=> 3-Hydroxy-3-methyl-2-oxobutanoic acid (R05071, EC 1.1.1.86). Catalysed by ketol-acid reductoisomerase: ilvC (LCL61_33755).
(3) 3-Hydroxy-3-methyl-2-oxobutanoic acid => (R)-2,3-Dihydroxy-3-methylbutanoate. (R)-2,3-Dihydroxy-3-methylbutanoate + NADP+ <=> 3-Hydroxy-3-methyl-2-oxobutanoic acid + NADPH + H+ (R04440, EC 1.1.1.86). Catalysed by ketol-acid reductoisomerase: ilvC.
Alternative to steps 2-3: (S)-2-Acetolactate => (R)-2,3-Dihydroxy-3-methylbutanoate. (R)-2,3-Dihydroxy-3-methylbutanoate + NADP+ <=> (S)-2-Acetolactate + NADPH + H+ (R04439, EC 1.1.1.86). Catalysed by ketol-acid reductoisomerase: ilvC.
(4) (R)-2,3-Dihydroxy-3-methylbutanoate => 3-Methyl-2-oxobutanoic acid. (R)-2,3-Dihydroxy-3-methylbutanoate <=> 3-Methyl-2-oxobutanoic acid + H2O (R04441, EC 4.2.1.9). Catalysed by dihydroxy-acid dehydratase: ilvD (LCL61_26705), ilvD (LCL61_33775).
(5) 3-Methyl-2-oxobutanoic acid <=> L-Valine. Reaction R01214.
(6) New starting compound: 2-Oxobutanoate => (S)-2-Aceto-2-hydroxybutanoate. Pyruvate + 2-Oxobutanoate <=> (S)-2-Aceto-2-hydroxybutanoate + CO2 (R08648, EC 2.2.1.6). Catalysed by acetolactate synthase I/II/III large subunit: LCL61_35735; acetolactate synthase I/III small subunit: ilvN.
(7) (S)-2-Aceto-2-hydroxybutanoate <=> (R)-3-Hydroxy-3-methyl-2-oxopentanoate (R05069, EC 1.1.1.86). Catalysed by ketol-acid reductoisomerase: ilvC.
(8) (R)-3-Hydroxy-3-methyl-2-oxopentanoate => (R)-2,3-Dihydroxy-3-methylpentanoate. (R)-2,3-Dihydroxy-3-methylpentanoate + NADP+ <=> (R)-3-Hydroxy-3-methyl-2-oxopentanoate + NADPH + H+ (R05068, EC 1.1.1.86). Catalysed by ketol-acid reductoisomerase: ilvC.
(9) (R)-2,3-Dihydroxy-3-methylpentanoate => (S)-3-Methyl-2-oxopentanoic acid. (R)-2,3-Dihydroxy-3-methylpentanoate <=> (S)-3-Methyl-2-oxopentanoic acid + H2O (R05070, EC 4.2.1.9). Catalysed by dihydroxy-acid dehydratase: ilvD.
(10) (S)-3-Methyl-2-oxopentanoic acid <=> L-Isoleucine. Reaction R02199.

Ornithine biosynthesis, glutamate => ornithine (module M00028, complete in this genome):
(1) L-Glutamate => N-Acetyl-L-glutamate. Acetyl-CoA + L-Glutamate <=> CoA + N-Acetyl-L-glutamate (R00259, EC 2.3.1.1). Catalysed by glutamate N-acetyltransferase / amino-acid N-acetyltransferase: argJ (LCL61_20725).
(2) N-Acetyl-L-glutamate => N-Acetyl-L-glutamate 5-phosphate. ATP + N-Acetyl-L-glutamate <=> ADP + N-Acetyl-L-glutamate 5-phosphate (R02649, EC 2.7.2.8). Catalysed by acetylglutamate kinase: argB (LCL61_20730).
(3) N-Acetyl-L-glutamate 5-phosphate => N-Acetyl-L-glutamate 5-semialdehyde. N-Acetyl-L-glutamate 5-semialdehyde + Orthophosphate + NADP+ <=> N-Acetyl-L-glutamate 5-phosphate + NADPH + H+ (R03443, EC 1.2.1.38). Catalysed by N-acetyl-gamma-glutamyl-phosphate reductase: argC (LCL61_20720).
(4) N-Acetyl-L-glutamate 5-semialdehyde => N-Acetylornithine. Reaction R02283.
(5) N-Acetylornithine => L-Ornithine. N-Acetylornithine + L-Glutamate <=> L-Ornithine + N-Acetyl-L-glutamate (R02282, EC 2.3.1.35). Catalysed by glutamate N-acetyltransferase / amino-acid N-acetyltransferase: argJ.

Leucine biosynthesis, 2-oxoisovalerate => 2-oxoisocaproate (module M00432, complete in this genome):
(1) 3-Methyl-2-oxobutanoic acid + Acetyl-CoA => alpha-Isopropylmalate. alpha-Isopropylmalate + CoA <=> Acetyl-CoA + 3-Methyl-2-oxobutanoic acid + H2O (R01213, EC 2.3.3.13). Catalysed by 2-isopropylmalate synthase: leuA (LCL61_02120), cimA (LCL61_33700).
(2) alpha-Isopropylmalate => (2R,3S)-3-Isopropylmalate. alpha-Isopropylmalate <=> 2-Isopropylmaleate + H2O (R03968, EC 4.2.1.33). Catalysed by 3-isopropylmalate/(R)-2-methylmalate dehydratase large subunit: leuC (LCL61_33355); 3-isopropylmalate/(R)-2-methylmalate dehydratase small subunit: leuD (LCL61_33350). Then: (2R,3S)-3-Isopropylmalate <=> 2-Isopropylmaleate + H2O (R04001, EC 4.2.1.33). Catalysed by 3-isopropylmalate/(R)-2-methylmalate dehydratase large subunit: leuC; 3-isopropylmalate/(R)-2-methylmalate dehydratase small subunit: leuD.
(3) (2R,3S)-3-Isopropylmalate => 4-Methyl-2-oxopentanoate. Reaction R04426 then R01652.

Further reactions:
(R)-2-Methylmalate => 2-Methylmaleate. (R)-2-Methylmalate <=> 2-Methylmaleate + H2O (R03896, EC 4.2.1.35). Catalysed by 3-isopropylmalate/(R)-2-methylmalate dehydratase large subunit: leuC; 3-isopropylmalate/(R)-2-methylmalate dehydratase small subunit: leuD.
2-Methylmaleate => D-erythro-3-Methylmalate. 2-Methylmaleate + H2O <=> D-erythro-3-Methylmalate (R03898, EC 4.2.1.35). Catalysed by 3-isopropylmalate/(R)-2-methylmalate dehydratase large subunit: leuC; 3-isopropylmalate/(R)-2-methylmalate dehydratase small subunit: leuD.
L-Aspartate 4-semialdehyde => L-2,4-Diaminobutanoate. L-Glutamate + L-Aspartate 4-semialdehyde <=> 2-Oxoglutarate + L-2,4-Diaminobutanoate (R06977, EC 2.6.1.76). Catalysed by diaminobutyrate-2-oxoglutarate transaminase: ectB (LCL61_09055).
2-Oxoglutarate => Succinyl-CoA. 2 Reduced ferredoxin + Succinyl-CoA + CO2 + 2 H+ <=> 2 Oxidized ferredoxin + 2-Oxoglutarate + CoA (R01197, EC 1.2.7.11, 1.2.7.3). Catalysed by 2-oxoglutarate/2-oxoacid ferredoxin oxidoreductase subunit alpha: LCL61_42005.
2-Oxoglutarate => Succinyl-CoA. 2-Oxoglutarate + CoA + NAD+ <=> Succinyl-CoA + CO2 + NADH + H+ (R08549, EC 1.2.1.105). Catalysed by dihydrolipoyl dehydrogenase: lpdA (LCL61_09475), lpdA (LCL61_15475).
2-Oxoadipate => Glutaryl-CoA. 2-Oxoadipate + CoA + NAD+ <=> Glutaryl-CoA + CO2 + NADH + H+ (R01933, EC 1.2.1.-). Catalysed by dihydrolipoyl dehydrogenase: lpdA.
Pyruvate => Acetyl-CoA. Pyruvate + CoA + NAD+ <=> Acetyl-CoA + CO2 + NADH + H+ (R00209, EC 1.2.1.104). Catalysed by pyruvate dehydrogenase E1 component subunit alpha: pdhA (LCL61_21745); pyruvate dehydrogenase E1 component: aceE (LCL61_15285); dihydrolipoyl dehydrogenase: lpdA; pyruvate dehydrogenase E2 component (dihydrolipoyllysine-residue acetyltransferase): sucB (LCL61_15545).
Pyruvate => Acetyl-CoA. 2 Reduced ferredoxin + Acetyl-CoA + CO2 + 2 H+ <=> 2 Oxidized ferredoxin + Pyruvate + CoA (R01196, EC 1.2.7.11). Catalysed by 2-oxoglutarate/2-oxoacid ferredoxin oxidoreductase subunit alpha: LCL61_42005.
3-Methyl-2-oxobutanoic acid => 2-Methylpropanoyl-CoA. 3-Methyl-2-oxobutanoic acid + CoA + NAD+ <=> 2-Methylpropanoyl-CoA + CO2 + NADH + H+ (R01210, EC 1.2.1.25). Catalysed by 2-oxoisovalerate dehydrogenase E1 component subunit alpha: pdhA (LCL61_07155), pdhA (LCL61_23605); 2-oxoisovalerate dehydrogenase E1 component subunit beta: LCL61_23600; dihydrolipoyl dehydrogenase: lpdA.
(S)-3-Methyl-2-oxopentanoic acid => (S)-2-Methylbutanoyl-CoA. (S)-3-Methyl-2-oxopentanoic acid + CoA + NAD+ <=> (S)-2-Methylbutanoyl-CoA + CO2 + NADH + H+ (R03171, EC 1.2.1.25). Catalysed by 2-oxoisovalerate dehydrogenase E1 component subunit alpha: pdhA; 2-oxoisovalerate dehydrogenase E1 component subunit beta: LCL61_23600; dihydrolipoyl dehydrogenase: lpdA.
alpha-Isopropylmalate => (2R,3S)-3-Isopropylmalate. (2R,3S)-3-Isopropylmalate <=> alpha-Isopropylmalate (R10170, EC 4.2.1.33). Catalysed by 3-isopropylmalate/(R)-2-methylmalate dehydratase large subunit: leuC; 3-isopropylmalate/(R)-2-methylmalate dehydratase small subunit: leuD.
4-Methyl-2-oxopentanoate => 3-Methylbutanoyl-CoA. 4-Methyl-2-oxopentanoate + CoA + NAD+ <=> 3-Methylbutanoyl-CoA + CO2 + NADH + H+ (R01651, EC 1.2.1.25). Catalysed by 2-oxoisovalerate dehydrogenase E1 component subunit alpha: pdhA; 2-oxoisovalerate dehydrogenase E1 component subunit beta: LCL61_23600; dihydrolipoyl dehydrogenase: lpdA.
2-(2'-Methylthio)ethylmalic acid <=> 3-(2'-Methylthio)ethylmalic acid (R08620, EC 4.2.1.170). Catalysed by 3-isopropylmalate/(R)-2-methylmalate dehydratase large subunit: leuC.
2-(3'-Methylthio)propylmalic acid <=> 3-(3'-Methylthio)propylmalic acid (R08624, EC 4.2.1.170). Catalysed by 3-isopropylmalate/(R)-2-methylmalate dehydratase large subunit: leuC.
2-(4'-Methylthio)butylmalic acid <=> 3-(4'-Methylthio)butylmalic acid (R08628, EC 4.2.1.170). Catalysed by 3-isopropylmalate/(R)-2-methylmalate dehydratase large subunit: leuC.
2-(5'-Methylthio)pentylmalic acid <=> 3-(5'-Methylthio)pentylmalic acid (R08634, EC 4.2.1.170). Catalysed by 3-isopropylmalate/(R)-2-methylmalate dehydratase large subunit: leuC.
2-(6'-Methylthio)hexylmalic acid <=> 3-(6'-Methylthio)hexylmalic acid (R08641, EC 4.2.1.170). Catalysed by 3-isopropylmalate/(R)-2-methylmalate dehydratase large subunit: leuC.
2-(7'-Methylthio)heptylmalic acid <=> 3-(7'-Methylthio)heptylmalic acid (R08645, EC 4.2.1.170). Catalysed by 3-isopropylmalate/(R)-2-methylmalate dehydratase large subunit: leuC.

Modules complete in this genome:
Valine/isoleucine biosynthesis, pyruvate => valine / 2-oxobutanoate => isoleucine (M00019)
Ornithine biosynthesis, glutamate => ornithine (M00028)
Ectoine biosynthesis, aspartate => ectoine (M00033)
Leucine biosynthesis, 2-oxoisovalerate => 2-oxoisocaproate (M00432)
Pyruvate oxidation, pyruvate => acetyl-CoA (M00307)
